Cysteine and methionine metabolism in Lacticaseibacillus casei
Subsystem of Lactobacillus casei strain B900021 (Tjmoutinho/Lactobacillus), a genome-scale metabolic model of Lacticaseibacillus casei. It holds 10 reactions and 15 genes.
The model file names no subsystems; reactions are grouped by the subsystem or pathway that their identifiers have in BiGG, VMH, KEGG or MetaCyc, so a group may be only a fragment of its pathway.

reaction | equation | compartment | EC | gene rule | PMID
acetyl-CoA:L-serine O-acetyltransferase | Acetyl-CoA + L-Serine => CoA + O-Acetyl-L-serine | cytosol | 2.3.1.30 | 1582__SBML_DOTPSBML_DOT__peg_._760 | -
O3-acetyl-L-serine:hydrogen-sulfide 2-amino-2-carboxyethyltransferase | H2S + O-Acetyl-L-serine => Acetate + L-Cysteine | cytosol | 2.5.1.47, 2.5.1.65 | 1582__SBML_DOTPSBML_DOT__peg_._2574 | -
L-Cysteine hydrogen-sulfide-lyase (deaminating; pyruvate-forming) | H2O + L-Cysteine => NH3 + Pyruvate + H+ + H2S | cytosol | 4.1.99.1, 4.4.1.1, 4.4.1.28 | 1582__SBML_DOTPSBML_DOT__peg_._759 or (1582__SBML_DOTPSBML_DOT__peg_._113 or 1582__SBML_DOTPSBML_DOT__peg_._1607 or 1582__SBML_DOTPSBML_DOT__peg_._3094) | -
Methylthioadenosine methylthioribohydrolase | H2O + 5-Methylthioadenosine <=> Adenine + 5-Methylthio-D-ribose | cytosol | 3.2.2.16, 3.2.2.9 | 1582__SBML_DOTPSBML_DOT__peg_._322 and 1582__SBML_DOTPSBML_DOT__peg_._322 | -
S-Adenosyl-L-homocysteine homocysteinylribohydrolase | H2O + S-Adenosyl-homocysteine <=> Adenine + S-Ribosylhomocysteine | cytosol | 3.2.2.9 | 1582__SBML_DOTPSBML_DOT__peg_._322 and 1582__SBML_DOTPSBML_DOT__peg_._322 | -
3-Mercaptolactate:NAD+ oxidoreductase | NAD + 3-Mercaptolactate <=> NADH + H+ + Mercaptopyruvate | cytosol | 1.1.1.27 | 1582__SBML_DOTPSBML_DOT__peg_._1973 or 1582__SBML_DOTPSBML_DOT__peg_._2494 or 1582__SBML_DOTPSBML_DOT__peg_._2747 or 1582__SBML_DOTPSBML_DOT__peg_._342 | -
2-keto-4-methylthiobutyrate transamination | L-Glutamate + 4-methylthio 2-oxobutyrate <=> 2-Oxoglutarate + L-Methionine | cytosol | 2.6.1.5, 2.6.1.57 | 1582__SBML_DOTPSBML_DOT__peg_._2391 | -
ATP:L-methionine S-adenosyltransferase | H2O + ATP + L-Methionine => Phosphate + PPi + S-Adenosyl-L-methionine + H+ | cytosol | 2.5.1.6 | 1582__SBML_DOTPSBML_DOT__peg_._408 | -
S-Adenosyl-L-homocysteine hydrolase | H2O + S-Adenosyl-homocysteine <=> Homocysteine + Adenosine | cytosol | 3.3.1.1 | 1582__SBML_DOTPSBML_DOT__peg_._2285 | -
Succinyl-CoA:L-homoserine O-succinyltransferase | Succinyl-CoA + L-Homoserine => CoA + O-Succinyl-L-homoserine | cytosol | 2.3.1.46 | 1582__SBML_DOTPSBML_DOT__peg_._2573 | -